Vitamin A metabolism in Enterococcus faecium E1071
Subsystem of AGORA2 Enterococcus faecium E1071, a genome-scale metabolic model of Enterococcus faecium E1071, version 2.01. It holds 4 reactions and 11 genes.

1. Retinol Dehydrogenase (All-Trans) (RDH1), EC 1.1.1.1, 1.1.1.105
   Nicotinamide adenine dinucleotide + All-trans-Retinol ⇌ proton + Nicotinamide adenine dinucleotide - reduced + All-trans-Retinal  (cytosol)
   Genes: WP_002295967.1 or WP_002287572.1 or E6A31_RS00955 or E6A31_RS07065 or E6A31_RS07060 or EFME1071_RS04995 or EFME1071_RS06315 or E6A31_RS02965

2. Retinol Isomerase (11-Cis) (RETI1), EC 5.2.1.7
   All-trans-Retinol ⇌ 11-cis-retinol  (cytosol)
   Genes: tpiA

3. Long-Chain-Alcohol O-Fatty-Acyltransferase (HMR_6671), EC 2.3.1.75, 2.3.1.76, 2.3.1.135
   Palmitoyl-CoA (n-C16:0CoA) + 11-cis-retinol ⇌ 11-Cis-Retinyl-Palmitate + Coenzyme A  (cytosol)
   Genes: EFME1071_RS04350 or pta

4. Acyl-CoA:retinol O-acyltransferase (RTNLAT)
   Acyl coenzyme A + All-trans-Retinol ⇌ Retinyl Ester + Coenzyme A + proton  (cytosol)
   Genes: EFME1071_RS04350 or pta

Genes: EFME1071_RS04350, pta, WP_002295967.1, WP_002287572.1, E6A31_RS00955, E6A31_RS07065, E6A31_RS07060, EFME1071_RS04995, EFME1071_RS06315, E6A31_RS02965, tpiA